Cardiolipin Biosynthesis CL(18:2(9Z,12Z)/18:4(6Z,9Z,12Z,15Z)/18:0/16:0) (SMP0295720)

Organism: Mus musculus
Category: Metabolite Pathway / Metabolic

Description:
Cardiolipin (CL) is an important component of the inner mitochondrial membrane where it constitutes about 20% of the total lipid composition. It is essential for the optimal function of numerous enzymes that are involved in mitochondrial energy metabolism (Wikipedia). Cardiolipin biosynthesis occurs mainly in the mitochondria, but there also exists an alternative synthesis route for CDP-diacylglycerol that takes place in the endoplasmic reticulum. This second route may supplement this pathway. All membrane-localized enzymes are coloured dark green in the image. First, dihydroxyacetone phosphate (or glycerone phosphate) from glycolysis is used by the cytosolic enzyme glycerol-3-phosphate dehydrogenase [NAD(+)] to synthesize sn-glycerol 3-phosphate. Second, the mitochondrial outer membrane enzyme glycerol-3-phosphate acyltransferase esterifies an acyl-group to the sn-1 position of sn-glycerol 3-phosphate to form 1-acyl-sn-glycerol 3-phosphate (lysophosphatidic acid or LPA). Third, the enzyme 1-acyl-sn-glycerol-3-phosphate acyltransferase converts LPA into phosphatidic acid (PA or 1,2-diacyl-sn-glycerol 3-phosphate) by esterifying an acyl-group to the sn-2 position of the glycerol backbone. PA is then transferred to the inner mitochondrial membrane to continue cardiolipin synthesis. Fourth, magnesium-dependent phosphatidate cytidylyltransferase catalyzes the conversion of PA into CDP-diacylglycerol. Fifth, CDP-diacylglycerol--glycerol-3-phosphate 3-phosphatidyltransferase synthesizes phosphatidylglycerophosphate (PGP). Sixth, phosphatidylglycerophosphatase and protein-tyrosine phosphatase dephosphorylates PGP to form phosphatidylglycerol (PG). Last, cardiolipin synthase catalyzes the synthesis of cardiolipin by transferring a phosphatidyl group from a second CDP-diacylglycerol to PG. It requires a divalent metal cation cofactor.

Reactions among these elements:
1. Dihydroxyacetone phosphate + NADH => Glycerol 3-phosphate + NAD; catalyst: Glycerol-3-phosphate dehydrogenase [NAD(+)], cytoplasmic (Gpd1)
2. Linoleoyl-CoA + Glycerol 3-phosphate => Coenzyme A + LysoPA(18:2(9Z,12Z)/0:0); catalyst: Glycerol-3-phosphate acyltransferase (Gpam), glycerol-3-phosphate acyltransferase
3. LysoPA(18:2(9Z,12Z)/0:0) + Stearidonoyl-CoA => Coenzyme A + PA(18:2(9Z,12Z)/18:4(6Z,9Z,12Z,15Z)); catalyst: 1-Acyl-sn-glycerol-3-phosphate acyltransferase epsilon

Proteins:
Glycerol-3-phosphate dehydrogenase [NAD(+)], cytoplasmic (Gpd1, P13707); Glycerol-3-phosphate dehydrogenase [NAD(+)], cytoplasmic (Gpd1, Q5DTS5); 1-Acyl-sn-glycerol-3-phosphate acyltransferase epsilon (Agpat5, Q9D1E8); 1-acyl-sn-glycerol-3-phosphate acyltransferase epsilon (Agpat5, Q8CGN6); Phosphatidate cytidylyltransferase 2 (Cds2, Q99L43); Phosphatidate cytidylyltransferase 2 (Cds2, Q6NSU1); CDP-diacylglycerol--glycerol-3-phosphate 3-phosphatidyltransferase, mitochondrial (Pgs1, Q8BHF7); CDP-diacylglycerol--glycerol-3-phosphate 3-phosphatidyltransferase, mitochondrial (Pgs1, Q8R4R7); Phosphatidylglycerophosphatase and protein-tyrosine phosphatase 1 (Ptpmt1, Q66GT5); Phosphatidylglycerophosphatase and protein-tyrosine phosphatase 1 (Ptpmt1, Q9D622); Glycerol-3-phosphate acyltransferase; Cardiolipin synthase

Genes in the diagram:
Gpam, Crls1

Metabolites:
CDP-DG(18:0/16:0); Coenzyme A; Cytidine monophosphate; Cytidine triphosphate; Dihydroxyacetone phosphate; Glycerol 3-phosphate; Hydrogen Ion; Linoleoyl-CoA; LysoPA(18:2(9Z,12Z)/0:0); NAD; NADH; PA(18:2(9Z,12Z)/18:4(6Z,9Z,12Z,15Z)); PG(16:0/16:0); Phosphate; Pyrophosphate; Stearidonoyl-CoA; Water

References:
PMID 3027100, PMID 3755721, PMID 3015943, PMID 1721057, PMID 16682971, PMID 16141072